One subsystem of BIN_10_SEED_model (celawson87/reverseEcology), a genome-scale metabolic model of an organism or community that the file does not name: 6 reactions and 1 gene.
The model file names no subsystems; reactions are grouped by the subsystem or pathway that their identifiers have in BiGG, VMH, KEGG or MetaCyc, so a group may be only a fragment of its pathway.

1. (S)-3-Hydroxytetradecanoyl-CoA hydro-lyase, EC 4.2.1.74
   (S)-3-Hydroxytetradecanoyl-CoA <-> H2O + (2E)-Tetradecenoyl-CoA  (cytosol_0)
   Genes: kb|g.261665.CDS.990

2. (S)-Hydroxydecanoyl-CoA hydro-lyase, EC 4.2.1.74
   (S)-Hydroxydecanoyl-CoA <-> H2O + (2E)-Decenoyl-CoA  (cytosol_0)
   Genes: kb|g.261665.CDS.990

3. (S)-3-Hydroxydodecanoyl-CoA hydro-lyase, EC 4.2.1.74
   (S)-3-Hydroxydodecanoyl-CoA <-> (2E)-Dodecenoyl-CoA + H2O  (cytosol_0)
   Genes: kb|g.261665.CDS.990

4. (S)-Hydroxyhexanoyl-CoA hydro-lyase, EC 4.2.1.74
   (S)-Hydroxyhexanoyl-CoA <-> H2O + (2E)-Hexenoyl-CoA  (cytosol_0)
   Genes: kb|g.261665.CDS.990

5. (S)-3-Hydroxyhexadecanoyl-CoA hydro-lyase, EC 4.2.1.74
   (S)-3-Hydroxyhexadecanoyl-CoA <-> (2E)-Hexadecenoyl-CoA + H2O  (cytosol_0)
   Genes: kb|g.261665.CDS.990

6. (S)-Hydroxyoctanoyl-CoA hydro-lyase, EC 4.2.1.74
   (S)-Hydroxyoctanoyl-CoA <-> H2O + (2E)-Octenoyl-CoA  (cytosol_0)
   Genes: kb|g.261665.CDS.990

Subsystem: Fatty acid elongation